molybdenum cofactor biosynthesis in an organism or community that the file does not name
Subsystem of 2_Group2_ENRICHMENT (AuReMe/MeneVal), a genome-scale metabolic model of an organism or community that the file does not name. It holds 6 reactions and 9 genes.
The model file names no subsystems; reactions are grouped by the subsystem or pathway that their identifiers have in BiGG, VMH, KEGG or MetaCyc, so a group may be only a fragment of its pathway.

- molybdate [extracellular] + ATP [cytosol] + H2O [cytosol] -> molybdate [cytosol] + phosphate [cytosol] + H+ [cytosol] + ADP [cytosol]. molybdate transport via ABC system, encoded by c0842.
- S-adenosyl-L-methionine + GTP + a reduced unknown two electron carrier -> (8S)-3',8-cyclo-7,8-dihydroguanosine 5'-triphosphate + L-methionine + an oxidized unknown electron carrier + H+ + 5'-deoxyadenosine in the cytosol. GTP 8,9-lyase (cyclic pyranopterin monophosphate-forming), encoded by c0862.
- a reduced unknown two electron carrier + an [L-cysteine desulfurase]-S-sulfanyl-L-cysteine + a carboxy-adenylated -> AMP + an oxidized unknown electron carrier + H+ + an [L-cysteine desulfurase]-L-cysteine + a thiocarboxylated in the cytosol. Cnx5 (gene name), encoded by c0911.
- L-cysteine + an [L-cysteine desulfurase]-L-cysteine -> L-alanine + an [L-cysteine desulfurase]-S-sulfanyl-L-cysteine in the cytosol. Cysteine desulfurase, encoded by (c2075) or (c3056) or (c3381).
- 2 a thiocarboxylated + cyclic pyranopterin phosphate + H2O -> 2 a small subunit of molybdopterin synthase + molybdopterin + 4 H+ in the cytosol. MPT synthase, encoded by (c0866) or (c0867).
- molybdopterin + H+ + ATP -> diphosphate + molybdopterin adenine dinucleotide in the cytosol. ATP:molybdopterin adenylyltransferase, encoded by c0013.